Lysine degradation in Herbaspirillum seropedicae
Subsystem of 964.22 (emmamglass/ProbioticsAndWomensHealth), a genome-scale metabolic model of Herbaspirillum seropedicae. It holds 7 reactions and 11 genes.
The model file names no subsystems; reactions are grouped by the subsystem or pathway that their identifiers have in BiGG, VMH, KEGG or MetaCyc, so a group may be only a fragment of its pathway.
Gene identifiers with a prefix, such as hse:Hsero_0176, appear to be sequence matches in KEGG and can belong to other species.

reaction | equation | compartment | EC | gene rule | PMID
L-Pipecolate:NAD+ 2-oxidoreductase | L-Pipecolate + NAD <=> delta1-Piperideine-2-carboxylate + NADH + H+ | cytosol | 1.5.1.1, 1.5.1.21 | hse:Hsero_0176 | -
L-Pipecolate:NADP+ 2-oxidoreductase | NADP + L-Pipecolate <=> NADPH + H+ + delta1-Piperideine-2-carboxylate | cytosol | 1.5.1.1, 1.5.1.21 | hse:Hsero_0176 | -
D-Lysine:2-oxocarboxylate aminotransferase | D-Lysine + 2-Oxo acid <=> 2-Oxo-6-aminocaproate + D-Amino acid | cytosol | 2.6.1.21 | hse:Hsero_4778 | -
glutarate-semialdehyde:NAD+ oxidoreductase | 5-Oxopentanoate + H2O + NAD <=> Glutarate + NADH + 2 H+ | cytosol | 1.2.1.20 | hse:Hsero_3944 or hhf:E2K99_18685 or hrb:Hrubri_2549 or hse:Hsero_1125 or hse:Hsero_1440 or hse:Hsero_1077 | -
4-Trimethylammoniobutanoate,2-oxoglutarate:oxygen oxidoreductase (3-hydroxylating) | gamma-butyrobetaine + O2 + 2-Oxoglutarate => D-Carnitine + CO2 + Succinate | cytosol | 1.14.11.1 | kau:B6264_04180 | -
L-lysine 6-monooxygenase (NADPH) | NADPH + O2 + L-Lysine => H2O + NADP + N6-Hydroxy-L-lysine | cytosol | 1.14.13.59 | fgu:SD28_01870 | -
Acetyl-CoA:N6-hydroxy-L-lysine 6-acetyltransferase | N6-Hydroxy-L-lysine + Acetyl-CoA => N6-Acetyl-N6-hydroxylysine + CoA | cytosol | 2.3.1.102 | hse:Hsero_2347 | -